One subsystem of AGORA2 Bacillus cereus ATCC 10987, a genome-scale metabolic model of Bacillus cereus ATCC 10987, version 2.01: 18 reactions and 31 genes.

1. 3-deoxy-D-arabino-heptulosonate 7-phosphate synthetase, EC 4.1.2.15
   D-Erythrose 4-phosphate + H2O + Phosphoenolpyruvate → 2-Dehydro-3-deoxy-D-arabino-heptonate 7-phosphate + phosphate  (cytosol)
   Genes: unknown gene and BCE_RS14465 and unknown gene
   MetaNetX MNXR1486

2. 3-dehydroquinate synthase, EC 4.2.3.4
   2-Dehydro-3-deoxy-D-arabino-heptonate 7-phosphate → 3-Dehydroquinate + phosphate  (cytosol)
   Genes: WP_000526826.1 or BCE_RS08210
   MetaNetX MNXR1594

3. 3-dehydroquinate dehydratase, irreversible, EC 4.2.1.10
   3-Dehydroquinate → 3-Dehydroshikimate + H2O  (cytosol)
   Genes: BCE_RS20480 or WP_000757087.1
   MetaNetX MNXR55233

4. shikimate dehydrogenase, EC 1.1.1.25
   3-Dehydroshikimate + H+ + NADPH ⇌ NADP+ + Shikimate  (cytosol)
   Genes: BCE_RS21160 or WP_000812096.1
   MetaNetX MNXR55917

5. shikimate kinase, EC 2.7.1.71
   ATP + Shikimate → ADP + H+ + Shikimate 5-phosphate  (cytosol)
   Genes: 222523.6.4128_1.peg
   MetaNetX MNXR4842

6. 3-phosphoshikimate 1-carboxyvinyltransferase, EC 2.5.1.19
   Phosphoenolpyruvate + Shikimate 5-phosphate ⇌ 5-O-(1-Carboxyvinyl)-3-phosphoshikimate + phosphate  (cytosol)
   Genes: 222523.6.2861_6.peg
   MetaNetX MNXR4464

7. chorismate synthase, EC 4.2.3.5
   5-O-(1-Carboxyvinyl)-3-phosphoshikimate → chorismate + phosphate  (cytosol)
   Genes: 222523.6.1561_9.peg or 222523.6.2864_9.peg
   MetaNetX MNXR1160

8. chorismate mutase, EC 5.4.99.5
   chorismate → Prephenate  (cytosol)
   Genes: 222523.6.2865_10.peg
   MetaNetX MNXR1159

9. L-arogenate:2-oxoglutarate aminotransferase, EC 2.6.1.57
   L-Arogenate + Oxaloacetate ⇌ L-aspartate + Prephenate  (cytosol)
   Genes: 222523.6.1563_17_20.peg or 222523.6.1563_17_20.peg or 222523.6.1590_16_21.peg or 222523.6.1590_16_21.peg or 222523.6.2475_21.peg or 222523.6.2476_21.peg or 222523.6.2641_21.peg or 222523.6.2863_17_20.peg or 222523.6.2863_17_20.peg
   MetaNetX MNXR8691

10. prephenate dehydratase, EC 4.2.1.51
   H+ + Prephenate → CO2 + H2O + keto-phenylpyruvate  (cytosol)
   Genes: 222523.6.4339_13.peg
   MetaNetX MNXR4404

11. D-Phenylalanine:2-oxoglutarate aminotransferase
   2-Oxoglutarate + D-Phenylalanine ⇌ D-Glutamate + keto-phenylpyruvate  (cytosol)
   Genes: WP_046648867.1 or WP_000648394.1

12. Phenylalanine Transaminase, EC 2.6.1.1, 2.6.1.42, 2.6.1.5, 2.6.1.57, 2.6.1.58, 2.6.1.9
   2-Oxoglutarate + L-phenylalanine ⇌ L-glutamate + keto-phenylpyruvate  (cytosol)
   Genes: 222523.6.1563_17_20.peg or 222523.6.1563_17_20.peg or 222523.6.1590_16_21.peg or 222523.6.1590_16_21.peg or 222523.6.2475_21.peg or 222523.6.2476_21.peg or 222523.6.2641_21.peg or 222523.6.2863_17_20.peg or 222523.6.2863_17_20.peg
   Rhea 25155; KEGG R00694; MetaNetX MNXR102631

13. Phenylpyruvate:Oxygen Oxidoreductase (Hydroxylating, Decarboxylating), EC 1.13.11.27
   O2 + keto-phenylpyruvate → 2-Hydroxyphenylacetate + CO2  (cytosol)
   Genes: (BCE_RS01415 or WP_000810913.1) or (BCE_RS01415 or WP_000810913.1)
   Rhea 31110; KEGG R01372; MetaNetX MNXR103126

14. 3,4-dihydroxy-L-phenylalanine:oxygen oxidoreductase (deaminating)
   2 L-dopa ⇌ 2 3-(4-hydroxyphenyl)pyruvate + 2 Ammonium  (cytosol)
   Genes: WP_000495254.1

15. HMR_6802, EC 2.1.1.-
   N-methyltyraminium + S-Adenosyl-L-methionine → Hordenine + S-Adenosyl-L-homocysteine + H+  (cytosol)
   Genes: BCE_RS06710 or WP_000428859.1
   KEGG R03943

16. 2-oxopent-4-enoate hydratase, EC 4.2.1.80
   H2O + 2-Oxopent-4-enoate → 4-Hydroxy-2-oxopentanoate  (cytosol)
   Genes: WP_000660948.1
   MetaNetX MNXR69594

17. 4-hydroxy-2-oxopentanoate aldolase, EC 4.1.3.39
   4-Hydroxy-2-oxopentanoate → Acetaldehyde + Pyruvate  (cytosol)
   Genes: (BCE_RS10625 or WP_001254091.1) or (BCE_RS10625 or WP_001254091.1)
   MetaNetX MNXR2997

18. L-Phenylalanine ammonia-lyase
   L-phenylalanine ⇌ trans-Cinnamate + Ammonium  (cytosol)
   Genes: BCE_RS17630 or WP_000631849.1

Genes: 222523.6.2865_10.peg, 222523.6.1561_9.peg, 222523.6.2864_9.peg, BCE_RS14465, WP_000495254.1, WP_000526826.1, BCE_RS08210, BCE_RS20480, WP_000757087.1, BCE_RS06710, WP_000428859.1, BCE_RS10625, WP_001254091.1, 222523.6.1563_17_20.peg, 222523.6.1590_16_21.peg, 222523.6.2475_21.peg, 222523.6.2476_21.peg, 222523.6.2641_21.peg, 222523.6.2863_17_20.peg, WP_000660948.1, WP_046648867.1, WP_000648394.1, 222523.6.4339_13.peg, BCE_RS01415, WP_000810913.1, 222523.6.2861_6.peg, BCE_RS17630, WP_000631849.1, BCE_RS21160, WP_000812096.1, 222523.6.4128_1.peg

Subsystem: Phenylalanine metabolism